AGORA2 Helicobacter pylori Hp P 62: Reactions with no subsystem
Organism: Helicobacter pylori Hp P 62
1 reaction.

- 0.0030965 10-Formyltetrahydrofolate + 0.0030965 2-Demethylmenaquinone 8 + 0.0030965 5-Methyltetrahydrofolate + 0.0030965 acyl carrier protein + 0.025011 Peptidoglycan polymer (n subunits) + 0.0030965 Adenosylcobalamin + 0.42793 L-alanine + 0.0030965 S-Adenosyl-L-methionine + 0.2467 L-arginine + 0.20083 L-asparagine + 0.20083 L-aspartate + 40.1102 ATP + 0.0030965 calcium(2+) + 0.0030965 Chloride + 0.010648 cardiolipin (tetraoctadecanoyl, n-C18:0) + 0.010648 cardiolipin (14-methyl-hexadecanoyl, anteiso-C17) + 0.010648 cardiolipin (15-methyl-hexadecanoyl, iso-C17) + 0.0030965 Coenzyme A + 0.0030965 Co2+ + 0.025011 core oligosaccharide lipid A + 0.084104 CTP + 0.0030965 Cu2+ + 0.076147 L-cysteine + 0.019515 dATP + 0.01253 dCTP + 0.01253 dGTP + DNA replication + 0.02504 dTDP-L-rhamnose + 0.019515 dTTP + 0.0030965 Flavin adenine dinucleotide oxidized + 0.0030965 Fe2+ + 0.0030965 Fe3+ + 0.21909 L-glutamine + 0.21909 L-glutamate + 0.50987 Glycine + 0.0030965 Reduced glutathione + 0.13541 GTP + 35.5403 Water + 0.079264 L-histidine + 0.2418 L-isoleucine + 0.0030965 potassium + 0.02504 KDO(2)-lipid IV(A) with laurate + 0.37539 L-leucine + 0.28544 L-lysine + 0.1278 L-methionine + 0.0030965 magnesium + 0.0030965 Mn2+ + 0.0030965 Menaquinone 8 + 0.0030965 Nicotinamide adenine dinucleotide + 0.0030965 Nicotinamide adenine dinucleotide phosphate + 0.010648 phosphatidylethanolamine (dioctadecanoyl, n-C18:0) + 0.010648 Phosphatidylethanolamine (14-methyl-hexadecanoyl, anteiso-C17) + 0.010648 Phosphatidylethanolamine (15-methyl-hexadecanoyl, iso-C17) + 0.010648 Phosphatidylglycerol (dioctadecanoyl, n-C18:0) + 0.010648 Phosphatidylglycerol (14-methyl-hexadecanoyl, anteiso-C17) + 0.010648 Phosphatidylglycerol (15-methyl-hexadecanoyl, iso-C17) + 0.15452 L-phenylalanine + 0.0030965 Protoheme + 0.18435 L-proline + Protein biosynthesis + 0.0030965 Putrescine + 0.0030965 Pyridoxal 5-phosphate + 0.0030965 Ubiquinone-8 + 0.0030965 Riboflavin + RNA transcription + 0.17946 L-serine + 0.0030965 Siroheme + 0.0030965 sulfate + 0.0030965 Spermidine + 0.0030965 5,6,7,8-Tetrahydrofolate + 0.0030965 Thiamine diphosphate + 0.21107 L-threonine + 0.047202 L-tryptophan + 0.12068 L-tyrosine + 0.025011 Undecaprenyl diphosphate + 0.090832 UTP + 0.35223 L-valine + 0.0030965 Zinc -> 0.025011 Peptidoglycan polymer (n-1 subunits) + 40 ADP + 0.0030965 apoprotein + Produced biomass + 0.0030965 Cobinamide + 0.0030965 5,6-Dimethylbenzimidazole + 40 proton + 39.9969 hydrogenphosphate + 0.48461 Diphosphate in the cytoplasm. bio1, no gene assigned.